One subsystem of SRR9275264.asm1 (Gibbons-Lab/2021_microbiome_course_data), a genome-scale metabolic model of an organism or community that the file does not name: 9 reactions and 8 genes.
The model file names no subsystems; reactions are grouped by the subsystem or pathway that their identifiers have in BiGG, VMH, KEGG or MetaCyc, so a group may be only a fragment of its pathway.

1. ALAS
   Glycine + H+ + Succinyl-CoA <=> 5-Amino-4-oxopentanoate + CO2 + CoA  (cytosol)

2. CHOLD3
   Choline + NADP+ => Betaine aldehyde + H+ + NADPH  (cytosol)
   Genes: k141_33_24 or k141_8_26

3. BEF
   Betaine aldehyde + FAD + H2O => FADH2 + Glycine betaine + H+  (cytosol)

4. DABAAT, EC 2.6.1.76
   L-2,4-Diaminobutanoate + 2-Oxoglutarate + H+ => L-Aspartate 4-semialdehyde + L-Glutamate  (cytosol)
   Genes: k141_14_75
   Rhea 11160, 11161; KEGG R06977; MetaNetX MNXR97074

5. Glycine-cleavage complex, EC 1.4.4.2
   Glycine + H+ + Lipoylprotein S2X => S Aminomethyldihydrolipoylprotein CH6NS2X + CO2  (cytosol)
   Genes: k141_20_52 or (k141_20_52 and k141_25_27)
   KEGG R03425; MetaNetX MNXR100067

6. 2-Oxobutanoate dehydrogenase, cytosolic
   2-Oxobutanoate + CoA + NAD+ => CO2 + NADH + Propanoyl-CoA  (cytosol)
   Genes: k141_37_116
   Rhea 33223, 33224; MetaNetX MNXR102133

7. SERDA
   L-Serine => 2-aminoprop-2-enoate + H2O + H+  (cytosol)
   Genes: k141_37_60

8. APDH
   2-aminoprop-2-enoate + H2O + H+ => Ammonium + Pyruvate  (cytosol)

9. L-serine ammonia-lyase, EC 4.3.1.15, 4.3.1.17, 4.3.1.19
   L-Serine => H+ + Ammonia + Pyruvate  (cytosol)
   Genes: k141_2_2
   Rhea 19169, 19170; KEGG R00220, R00223; MetaNetX MNXR104339

Subsystem: Glycine, serine and threonine metabolism